A KEGG organism pathway
Organism: Staphylococcus lugdunensis HKU09-01 (Prokaryotes > Bacteria > Bacilli > Staphylococcus)
The steps and any description are KEGG's general ones. This genome's genes are matched to them by orthology.

Reaction sequence 1:
Step 1: Nitrate => Nitrite. Nitrite + Acceptor + H2O <=> Nitrate + Reduced acceptor (R00798, EC 1.7.99.-). Catalysed by nitrate reductase / nitrite oxidoreductase, alpha subunit: SLGD_00597; nitrate reductase / nitrite oxidoreductase, beta subunit: SLGD_00598; nitrate reductase gamma subunit: SLGD_00600. Alternatively: Nitrate + Hydroquinone <=> Nitrite + Quinone + H2O (R09497, EC 1.7.5.1). Catalysed by nitrate reductase / nitrite oxidoreductase, alpha subunit: SLGD_00597; nitrate reductase / nitrite oxidoreductase, beta subunit: SLGD_00598; nitrate reductase gamma subunit: SLGD_00600.
Step 2: Nitrite => Ammonia. Ammonia + 3 NAD+ + 2 H2O <=> Nitrite + 3 NADH + 3 H+ (R00787, EC 1.7.1.4). Catalysed by nitrite reductase [NAD(P)H] small subunit: SLGD_00595; nitrite reductase [NAD(P)H] large subunit: SLGD_00594.

The pathway described above: Nitrogen cycle - Staphylococcus lugdunensis HKU09-01
KEGG pathway slg01310
Class: Pathway map

This map is essentially the same as map00910 Nitrogen metabolism, but an emphasis here is how chemical compounds are transformed as a biogeochemical cycle and how different microorganisms are involved in specific transformation processes represented by KEGG module M numbers. They include: nitrogen fixation of converting atmospheric nitrogen to ammonia by diazotrophs, such as Rhizobium and Klebsiella, nitrification or oxidation of ammonia to nitrite and nitrate by denitrifying bacteria, such as Nitrosospira, denitrification or reduction of nitrate ultimately to molecular nitrogen by denitrifying bacteria, such as Pseudomonas, dissimilatory nitrate reduction from nitrate to ammonia by many bacteria including Enterobacteria, and annamox or anaerobic ammonium oxidation for conversion of nitrite and ammonium ion directly to molecular nitrogen by certain Planctomycetota. In the nitrogen cycle, eukaryotes are involved only in the energy-consuming assimilatory nitrate reduction. More details of organism groups responsible for each transformation step can be viewed from Taxonomy mapping.
